Metabolic pathways - Aureococcus anophagefferens (part 2 of 7)
KEGG pathway aaf01100
Organism: Aureococcus anophagefferens (Eukaryotes > Protists > Stramenopiles > Pelagophytes)
Genes are placed on KEGG's reference pathway by orthology. The organism may not use every step.

## Deoxyribonucleotide biosynthesis, ADP/GDP/CDP/UDP => dATP/dGTP/dCTP/dUTP (module M00053, complete in this genome)
Step 6: dCDP <=> dCTP. ATP + dCDP <=> ADP + dCTP (R02326, EC 2.7.4.6). Catalysed by nucleoside-diphosphate kinase: AURANDRAFT_19873, AURANDRAFT_22626, AURANDRAFT_59582, AURANDRAFT_70441.
Step 7: New starting compound: UDP <=> dUDP. dUDP + Thioredoxin disulfide + H2O <=> Thioredoxin + UDP (R02018, EC 1.17.4.1). Catalysed by ribonucleoside-diphosphate reductase subunit M1: RRL2, RRL1, RRL5; ribonucleoside-diphosphate reductase subunit M2: RRS2.
Step 8: dUDP <=> dUTP. ATP + dUDP <=> ADP + dUTP (R02331, EC 2.7.4.6). Catalysed by nucleoside-diphosphate kinase: AURANDRAFT_19873, AURANDRAFT_22626, AURANDRAFT_59582, AURANDRAFT_70441.

## Threonine biosynthesis, aspartate => homoserine => threonine (module M00018, complete in this genome)
Step 1: L-Aspartate <=> 4-Phospho-L-aspartate. ATP + L-Aspartate <=> ADP + 4-Phospho-L-aspartate (R00480, EC 2.7.2.4). Catalysed by aspartate kinase: AURANDRAFT_52842; bifunctional aspartokinase / homoserine dehydrogenase 1: AURANDRAFT_59414.
Step 2: 4-Phospho-L-aspartate <=> L-Aspartate 4-semialdehyde. L-Aspartate 4-semialdehyde + Orthophosphate + NADP+ <=> 4-Phospho-L-aspartate + NADPH + H+ (R02291, EC 1.2.1.11). Catalysed by aspartate-semialdehyde dehydrogenase: AURANDRAFT_12664.
Step 3: L-Aspartate 4-semialdehyde <=> L-Homoserine. L-Homoserine + NAD+ <=> L-Aspartate 4-semialdehyde + NADH + H+ (R01773, EC 1.1.1.3). Catalysed by bifunctional aspartokinase / homoserine dehydrogenase 1: AURANDRAFT_59414. Alternatively: L-Homoserine + NADP+ <=> L-Aspartate 4-semialdehyde + NADPH + H+ (R01775, EC 1.1.1.3). Catalysed by bifunctional aspartokinase / homoserine dehydrogenase 1: AURANDRAFT_59414.
Step 4: L-Homoserine <=> O-Phospho-L-homoserine. ATP + L-Homoserine <=> ADP + O-Phospho-L-homoserine (R01771, EC 2.7.1.39). Catalysed by homoserine kinase: AURANDRAFT_60300.
Step 5: O-Phospho-L-homoserine <=> L-Threonine. O-Phospho-L-homoserine + H2O <=> L-Threonine + Orthophosphate (R01466, EC 4.2.3.1). Catalysed by threonine synthase: AURANDRAFT_20559, AURANDRAFT_22578.

## Pyrimidine deoxyribonucleotide biosynthesis, UDP => dTTP (module M00938, complete in this genome)
Step 1: UDP <=> dUDP. Reaction R02018 (RRL2, RRL1, RRL5, RRS2), as in step 7 of module M00053.
Step 2: dUDP <=> dUTP. Reaction R02331 (AURANDRAFT_19873, AURANDRAFT_22626, AURANDRAFT_59582, AURANDRAFT_70441), as in step 8 of module M00053.
Step 3: dUTP <=> dUMP. dUTP + H2O <=> dUMP + Diphosphate (R02100, EC 3.6.1.23). Catalysed by dUTP diphosphatase: AURANDRAFT_7563.
Step 4: dUMP <=> dTMP. dUMP + 5,10-Methylenetetrahydrofolate <=> Dihydrofolate + dTMP (R02101, EC 2.1.1.45). Catalysed by dihydrofolate reductase / thymidylate synthase: AURANDRAFT_38942.
Step 5: dTMP <=> dTDP. ATP + dTMP <=> ADP + dTDP (R02094, EC 2.7.4.9). Catalysed by dTMP kinase: AURANDRAFT_33306, AURANDRAFT_35261.
Step 6: dTDP <=> dTTP. ATP + dTDP <=> ADP + dTTP (R02093, EC 2.7.4.6). Catalysed by nucleoside-diphosphate kinase: AURANDRAFT_19873, AURANDRAFT_22626, AURANDRAFT_59582, AURANDRAFT_70441.

## Pyrimidine ribonucleotide biosynthesis, UMP => UDP/UTP,CDP/CTP (module M00052, complete in this genome)
Step 1: UMP <=> UDP. ATP + UMP <=> ADP + UDP (R00158, EC 2.7.4.14). Catalysed by UMP-CMP kinase: AURANDRAFT_22358, AURANDRAFT_32129, AURANDRAFT_35017.
Step 2: UDP <=> UTP. ATP + UDP <=> ADP + UTP (R00156, EC 2.7.4.6). Catalysed by nucleoside-diphosphate kinase: AURANDRAFT_19873, AURANDRAFT_22626, AURANDRAFT_59582, AURANDRAFT_70441.
Step 3: UTP <=> CTP. ATP + UTP + Ammonia <=> ADP + Orthophosphate + CTP (R00571, EC 6.3.4.2). Catalysed by CTP synthase: AURANDRAFT_26767, AURANDRAFT_59818. Alternatively: ATP + UTP + L-Glutamine + H2O <=> ADP + Orthophosphate + CTP + L-Glutamate (R00573, EC 6.3.4.2). Catalysed by CTP synthase: AURANDRAFT_26767, AURANDRAFT_59818.
Step 4: CTP <=> CDP. ATP + CDP <=> ADP + CTP (R00570, EC 2.7.4.6). Catalysed by nucleoside-diphosphate kinase: AURANDRAFT_19873, AURANDRAFT_22626, AURANDRAFT_59582, AURANDRAFT_70441.

## Adenine ribonucleotide biosynthesis, IMP => ADP,ATP (module M00049, complete in this genome)
Step 1: IMP <=> N6-(1,2-Dicarboxyethyl)-AMP. GTP + IMP + L-Aspartate <=> GDP + Orthophosphate + N6-(1,2-Dicarboxyethyl)-AMP (R01135, EC 6.3.4.4). Catalysed by adenylosuccinate synthase: AURANDRAFT_38989.
Step 2: N6-(1,2-Dicarboxyethyl)-AMP <=> AMP. N6-(1,2-Dicarboxyethyl)-AMP <=> Fumarate + AMP (R01083, EC 4.3.2.2). Catalysed by adenylosuccinate lyase: AURANDRAFT_32664.
Step 3: AMP => ADP. ATP + AMP <=> 2 ADP (R00127, EC 2.7.4.3). Catalysed by adenylate kinase: AURANDRAFT_21818, AURANDRAFT_26170, AURANDRAFT_27862, AURANDRAFT_58655; adenylate kinase: AURANDRAFT_58798. Alternatively: Nucleoside triphosphate + AMP <=> NDP + ADP (R00333, EC 2.7.4.10). Catalysed by nucleoside-triphosphate--adenylate kinase: AURANDRAFT_62680.
Step 4: ADP <=> ATP. ATP + NDP <=> ADP + Nucleoside triphosphate (R00331, EC 2.7.4.6). Catalysed by nucleoside-diphosphate kinase: AURANDRAFT_19873, AURANDRAFT_22626, AURANDRAFT_59582, AURANDRAFT_70441.

## Assimilatory sulfate reduction, sulfate => H2S (module M00176, complete in this genome)
Step 1: Sulfate <=> Adenylyl sulfate. ATP + Sulfate <=> Diphosphate + Adenylyl sulfate (R00529, EC 2.7.7.4). Catalysed by sulfate adenylyltransferase: AURANDRAFT_71195; 3'-phosphoadenosine 5'-phosphosulfate synthase: AURANDRAFT_68240, AURANDRAFT_72468.
Step 2: Adenylyl sulfate <=> 3'-Phosphoadenylyl sulfate. ATP + Adenylyl sulfate <=> ADP + 3'-Phosphoadenylyl sulfate (R00509, EC 2.7.1.25). Catalysed by adenylylsulfate kinase: AURANDRAFT_51977, AURANDRAFT_6705; 3'-phosphoadenosine 5'-phosphosulfate synthase: AURANDRAFT_68240, AURANDRAFT_72468.
Step 3: 3'-Phosphoadenylyl sulfate <=> Sulfite. Thioredoxin + 3'-Phosphoadenylyl sulfate <=> Thioredoxin disulfide + Sulfite + Adenosine 3',5'-bisphosphate (R02021, EC 1.8.4.8). Catalysed by phosphoadenosine phosphosulfate reductase: AURANDRAFT_4272.
Step 4: Sulfite <=> Hydrogen sulfide. Hydrogen sulfide + 6 Oxidized ferredoxin + 3 H2O <=> Sulfite + 6 Reduced ferredoxin + 6 H+ (R00859, EC 1.8.7.1). Catalysed by sulfite reductase (ferredoxin): SIR1 (AURANDRAFT_71245).

## Glycine cleavage system (module M00621, complete in this genome)
Step 1: Glycine + Lipoylprotein <=> [Protein]-S8-aminomethyldihydrolipoyllysine + CO2 (R03425, EC 1.4.4.2). Catalysed by glycine cleavage system P protein (glycine dehydrogenase): GCS2 (AURANDRAFT_59319).
Step 2: [Protein]-S8-aminomethyldihydrolipoyllysine + Tetrahydrofolate <=> Dihydrolipoylprotein + 5,10-Methylenetetrahydrofolate + Ammonia (R04125, EC 2.1.2.10). Catalysed by glycine cleavage system T protein (aminomethyltransferase): GCS (AURANDRAFT_20469).
Step 3: Dihydrolipoylprotein <=> Lipoylprotein. Dihydrolipoylprotein + NAD+ <=> Lipoylprotein + NADH + H+ (R03815, EC 1.8.1.4). Catalysed by dihydrolipoyl dehydrogenase: DLD1 (AURANDRAFT_25795), AURANDRAFT_26536.
Step 4: From the substrate of step 2: Glycine + Tetrahydrofolate <=> Ammonia + 5,10-Methylenetetrahydrofolate. Glycine + Tetrahydrofolate + NAD+ <=> 5,10-Methylenetetrahydrofolate + Ammonia + CO2 + NADH + H+ (R01221, EC 1.4.1.27). Catalysed by glycine cleavage system P protein (glycine dehydrogenase): GCS2; dihydrolipoyl dehydrogenase: DLD1, AURANDRAFT_26536; glycine cleavage system T protein (aminomethyltransferase): GCS.

## Leucine biosynthesis, 2-oxoisovalerate => 2-oxoisocaproate (module M00432, complete in this genome)
Step 1: 3-Methyl-2-oxobutanoic acid + Acetyl-CoA <=> alpha-Isopropylmalate. alpha-Isopropylmalate + CoA <=> Acetyl-CoA + 3-Methyl-2-oxobutanoic acid + H2O (R01213, EC 2.3.3.13). Catalysed by 2-isopropylmalate synthase: AURANDRAFT_27868, AURANDRAFT_38625, AURANDRAFT_54528.
Step 2: alpha-Isopropylmalate => (2R,3S)-3-Isopropylmalate. alpha-Isopropylmalate <=> 2-Isopropylmaleate + H2O (R03968, EC 4.2.1.33). Catalysed by 3-isopropylmalate dehydratase: AURANDRAFT_27414. Then: (2R,3S)-3-Isopropylmalate <=> 2-Isopropylmaleate + H2O (R04001, EC 4.2.1.33). Catalysed by 3-isopropylmalate dehydratase: AURANDRAFT_27414.
Step 3: (2R,3S)-3-Isopropylmalate <=> 4-Methyl-2-oxopentanoate. (2R,3S)-3-Isopropylmalate + NAD+ <=> (2S)-2-Isopropyl-3-oxosuccinate + NADH + H+ (R04426, EC 1.1.1.85). Catalysed by 3-isopropylmalate dehydrogenase: AURANDRAFT_18502. Then: 4-Methyl-2-oxopentanoate + CO2 <=> (2S)-2-Isopropyl-3-oxosuccinate (R01652). Non-enzymatic.

## Fatty acid biosynthesis, initiation (module M00082, complete in this genome)
Step 1: Acetyl-CoA <=> Malonyl-CoA. ATP + Acetyl-CoA + HCO3- <=> ADP + Orthophosphate + Malonyl-CoA (R00742, EC 6.4.1.2). Catalysed by acetyl-CoA carboxylase / biotin carboxylase 1: AURANDRAFT_65524.
Step 2: Malonyl-CoA <=> Malonyl-[acyl-carrier protein]. Malonyl-CoA + Acyl-carrier protein <=> CoA + Malonyl-[acyl-carrier protein] (R01626, EC 2.3.1.39). Catalysed by [acyl-carrier-protein] S-malonyltransferase: KAS3 (AURANDRAFT_32029), AURANDRAFT_33428.
Step 3: From the substrate of step 1: Acetyl-CoA <=> Acetyl-[acyl-carrier protein]. Reaction R01624. No gene is listed for this step.
Step 4: Acetyl-[acyl-carrier protein] + Malonyl-[acyl-carrier protein] <=> Acetoacetyl-[acp]. Reaction R04355 (AURANDRAFT_25463), as in step 1 of module M00083.
Alternative to steps 3-4: Acetyl-CoA + Malonyl-[acyl-carrier protein] <=> Acetoacetyl-[acp]. Acetyl-CoA + Malonyl-[acyl-carrier protein] <=> Acetoacetyl-[acp] + CoA + CO2 (R10707, EC 2.3.1.180). Catalysed by 3-oxoacyl-[acyl-carrier-protein] synthase III: KAS2 (AURANDRAFT_18929).

## Proline metabolism (module M00972, complete in this genome)
Step 1: L-Ornithine <=> L-Glutamate 5-semialdehyde. L-Ornithine + 2-Oxoglutarate <=> L-Glutamate 5-semialdehyde + L-Glutamate (R00667, EC 2.6.1.13). Catalysed by ornithine--oxo-acid transaminase: rocD1 (AURANDRAFT_27885).
Step 2: L-Glutamate 5-semialdehyde <=> (S)-1-Pyrroline-5-carboxylate. L-Glutamate 5-semialdehyde <=> (S)-1-Pyrroline-5-carboxylate + H2O (R03314). Non-enzymatic.
Step 3: (S)-1-Pyrroline-5-carboxylate <=> L-Proline. L-Proline + NAD+ <=> (S)-1-Pyrroline-5-carboxylate + NADH + H+ (R01248, EC 1.5.1.2). Catalysed by pyrroline-5-carboxylate reductase: P5CR1 (AURANDRAFT_16048), P5CR2 (AURANDRAFT_59057). Alternatively: L-Proline + NADP+ <=> (S)-1-Pyrroline-5-carboxylate + NADPH + H+ (R01251, EC 1.5.1.2). Catalysed by pyrroline-5-carboxylate reductase: P5CR1, P5CR2.
Step 4: L-Proline <=> (S)-1-Pyrroline-5-carboxylate. L-Proline + Quinone <=> (S)-1-Pyrroline-5-carboxylate + Hydroquinone (R01253, EC 1.5.5.2). Catalysed by proline dehydrogenase: PRD1 (AURANDRAFT_25925), PRD2 (AURANDRAFT_51906).

## Serine biosynthesis, glycerate-3P => serine (module M00020, complete in this genome)
Step 1: 3-Phospho-D-glycerate <=> 3-Phosphonooxypyruvate. 3-Phospho-D-glycerate + NAD+ <=> 3-Phosphonooxypyruvate + NADH + H+ (R01513, EC 1.1.1.95). Catalysed by D-3-phosphoglycerate dehydrogenase / 2-oxoglutarate reductase: AURANDRAFT_11896, AURANDRAFT_12151, AURANDRAFT_71572.
Step 2: 3-Phosphonooxypyruvate <=> O-Phospho-L-serine. O-Phospho-L-serine + 2-Oxoglutarate <=> 3-Phosphonooxypyruvate + L-Glutamate (R04173, EC 2.6.1.52). Catalysed by phosphoserine aminotransferase: AURANDRAFT_24147.
Step 3: O-Phospho-L-serine <=> L-Serine. O-Phospho-L-serine + H2O <=> L-Serine + Orthophosphate (R00582, EC 3.1.3.3). Catalysed by phosphoserine phosphatase: AURANDRAFT_59056.

## C10-C20 isoprenoid biosynthesis, bacteria (module M00364, complete in this genome)
Step 1: Dimethylallyl diphosphate + Isopentenyl diphosphate <=> Geranyl diphosphate. Dimethylallyl diphosphate + Isopentenyl diphosphate <=> Diphosphate + Geranyl diphosphate (R01658, EC 2.5.1.1). Catalysed by farnesyl diphosphate synthase: AURANDRAFT_59216; geranylgeranyl diphosphate synthase, type III: AURANDRAFT_59945; geranylgeranyl diphosphate synthase, type II: AURANDRAFT_52464.
Step 2: Geranyl diphosphate + Isopentenyl diphosphate <=> trans,trans-Farnesyl diphosphate. Geranyl diphosphate + Isopentenyl diphosphate <=> Diphosphate + trans,trans-Farnesyl diphosphate (R02003, EC 2.5.1.10). Catalysed by farnesyl diphosphate synthase: AURANDRAFT_59216; geranylgeranyl diphosphate synthase, type III: AURANDRAFT_59945; geranylgeranyl diphosphate synthase, type II: AURANDRAFT_52464.
Step 3: trans,trans-Farnesyl diphosphate + Isopentenyl diphosphate <=> Geranylgeranyl diphosphate. trans,trans-Farnesyl diphosphate + Isopentenyl diphosphate <=> Diphosphate + Geranylgeranyl diphosphate (R02061, EC 2.5.1.29). Catalysed by geranylgeranyl diphosphate synthase, type III: AURANDRAFT_59945; geranylgeranyl diphosphate synthase, type II: AURANDRAFT_52464.

## Tyrosine biosynthesis, chorismate => arogenate => tyrosine (module M00040, complete in this genome)
Step 1: Chorismate <=> Prephenate (R01715, EC 5.4.99.5). Catalysed by chorismate mutase: AURANDRAFT_4373.
Step 2: Prephenate <=> L-Arogenate. Oxaloacetate + L-Arogenate <=> L-Aspartate + Prephenate (R01731, EC 2.6.1.78). Catalysed by bifunctional aspartate aminotransferase and glutamate/aspartate-prephenate aminotransferase: AURANDRAFT_21970.
Step 3: L-Arogenate <=> L-Tyrosine. L-Arogenate + NADP+ <=> L-Tyrosine + CO2 + NADPH + H+ (R00733, EC 1.3.1.78). Catalysed by arogenate dehydrogenase (NADP+), plant: AURANDRAFT_3833.

## Proline biosynthesis, glutamate => proline (module M00015, complete in this genome)
Step 1: L-Glutamate <=> L-Glutamyl 5-phosphate. ATP + L-Glutamate <=> ADP + L-Glutamyl 5-phosphate (R00239, EC 2.7.2.11). Catalysed by delta-1-pyrroline-5-carboxylate synthetase: AURANDRAFT_54959.
Step 2: L-Glutamyl 5-phosphate <=> L-Glutamate 5-semialdehyde. L-Glutamate 5-semialdehyde + Orthophosphate + NADP+ <=> L-Glutamyl 5-phosphate + NADPH + H+ (R03313, EC 1.2.1.41). Catalysed by glutamate-5-semialdehyde dehydrogenase: GPR (AURANDRAFT_34645); delta-1-pyrroline-5-carboxylate synthetase: AURANDRAFT_54959.
Step 3: L-Glutamate 5-semialdehyde <=> (S)-1-Pyrroline-5-carboxylate. L-Glutamate 5-semialdehyde <=> (S)-1-Pyrroline-5-carboxylate + H2O (R03314). Non-enzymatic.
Step 4: (S)-1-Pyrroline-5-carboxylate <=> L-Proline. Reaction R01251 (P5CR1, P5CR2), as in step 3 of module M00972.

## UDP-Glc biosynthesis, Glc => UDP-Glc (module M00549, complete in this genome)
Step 1: alpha-D-Glucose <=> alpha-D-Glucose 6-phosphate. Reaction R01786 (AURANDRAFT_60266, AURANDRAFT_69984), as in step 1 of module M00001.
Step 2: alpha-D-Glucose 6-phosphate <=> D-Glucose 1-phosphate. D-Glucose 1-phosphate <=> alpha-D-Glucose 6-phosphate (R00959, EC 5.4.2.2). Catalysed by phosphoglucomutase: GPM (AURANDRAFT_24439), GPM2 (AURANDRAFT_25705).
Step 3: D-Glucose 1-phosphate <=> UDP-glucose. UTP + D-Glucose 1-phosphate <=> Diphosphate + UDP-glucose (R00289, EC 2.7.7.64, 2.7.7.9). Catalysed by UTP--glucose-1-phosphate uridylyltransferase: AURANDRAFT_25732; UDP-sugar pyrophosphorylase: AURANDRAFT_22705, AURANDRAFT_23667, AURANDRAFT_28944, AURANDRAFT_70780.

## UDP-L-Rha biosynthesis, UDP-Glc => UDP-L-Rha (module M01021, complete in this genome)
Step 1: UDP-glucose <=> UDP-4-dehydro-6-deoxy-D-glucose. UDP-glucose <=> UDP-4-dehydro-6-deoxy-D-glucose + H2O (R00293, EC 4.2.1.76). Catalysed by UDP-glucose 4,6-dehydratase: AURANDRAFT_23143.
Step 2: UDP-4-dehydro-6-deoxy-D-glucose <=> UDP-4-keto-rhamnose (R08704, EC 1.1.1.-, 5.1.3.-). Catalysed by 3,5-epimerase/4-reductase: AURANDRAFT_38303.
Step 3: UDP-4-keto-rhamnose <=> UDP-L-rhamnose. UDP-4-keto-rhamnose + NADPH + H+ <=> UDP-L-rhamnose + NADP+ (R08705, EC 1.1.1.-). Catalysed by 3,5-epimerase/4-reductase: AURANDRAFT_38303.

## UDP-GlcA biosynthesis, myo-inositol => GlcA => UDP-GlcA (module M00994, complete in this genome)
Step 1: myo-Inositol <=> D-Glucuronate. myo-Inositol + Oxygen <=> D-Glucuronate + H2O (R01184, EC 1.13.99.1). Catalysed by inositol oxygenase: AURANDRAFT_58690.
Step 2: D-Glucuronate <=> D-Glucuronate 1-phosphate. ATP + D-Glucuronate <=> ADP + D-Glucuronate 1-phosphate (R01476, EC 2.7.1.43). Catalysed by glucuronokinase: AURANDRAFT_36465.
Step 3: D-Glucuronate 1-phosphate <=> UDP-glucuronate. UTP + D-Glucuronate 1-phosphate <=> Diphosphate + UDP-glucuronate (R01381, EC 2.7.7.64). Catalysed by UDP-sugar pyrophosphorylase: AURANDRAFT_22705, AURANDRAFT_23667, AURANDRAFT_28944, AURANDRAFT_70780.

## Cysteine biosynthesis, serine => cysteine (module M00021, complete in this genome)
Step 1: L-Serine <=> O-Acetyl-L-serine. L-Serine + Acetyl-CoA <=> O-Acetyl-L-serine + CoA (R00586, EC 2.3.1.30). Catalysed by serine O-acetyltransferase: AURANDRAFT_21524, AURANDRAFT_21587, AURANDRAFT_35672, AURANDRAFT_4440, AURANDRAFT_5033, AURANDRAFT_5369.
Step 2: O-Acetyl-L-serine + Hydrogen sulfide <=> L-Cysteine. O-Acetyl-L-serine + Hydrogen sulfide <=> L-Cysteine + Acetate (R00897, EC 2.5.1.47). Catalysed by cysteine synthase: AURANDRAFT_30577, AURANDRAFT_31740, AURANDRAFT_34813, AURANDRAFT_59252; O-acetylhomoserine/O-acetylserine sulfhydrylase: AURANDRAFT_24327, AURANDRAFT_59095.

## Sphingosine degradation (module M00100, complete in this genome)
Step 1: Sphingosine <=> Sphingosine 1-phosphate. Sphingosine + ATP <=> Sphingosine 1-phosphate + ADP (R01926, EC 2.7.1.91). Catalysed by sphingosine kinase: AURANDRAFT_63325.
Step 2: Sphingosine 1-phosphate <=> Ethanolamine phosphate. Sphingosine 1-phosphate <=> Ethanolamine phosphate + Hexadecenal (R06516, EC 4.1.2.27). Catalysed by sphinganine-1-phosphate aldolase: AURANDRAFT_27290.

## GDP-L-Fuc biosynthesis, GDP-Man => GDP-L-Fuc (module M01016, complete in this genome)
Step 1: GDP-mannose <=> GDP-4-dehydro-6-deoxy-D-mannose. GDP-mannose <=> GDP-4-dehydro-6-deoxy-D-mannose + H2O (R00888, EC 4.2.1.47). Catalysed by GDPmannose 4,6-dehydratase: AURANDRAFT_23507, AURANDRAFT_33270.
Step 2: GDP-4-dehydro-6-deoxy-D-mannose <=> GDP-L-fucose. GDP-L-fucose + NADP+ <=> GDP-4-dehydro-6-deoxy-D-mannose + NADPH + H+ (R05692, EC 1.1.1.271). Catalysed by GDP-L-fucose synthase: AURANDRAFT_53743.

## UDP-GlcA/GalA biosynthesis, UDP-Glc => UDP-GlcA => UDP-GalA (module M00999, complete in this genome)
Step 1: UDP-glucose <=> UDP-glucuronate. UDP-glucose + H2O + 2 NAD+ <=> UDP-glucuronate + 2 NADH + 2 H+ (R00286, EC 1.1.1.22). Catalysed by UDPglucose 6-dehydrogenase: AURANDRAFT_69716.
Step 2: UDP-glucuronate <=> UDP-D-galacturonate (R01385, EC 5.1.3.6). Catalysed by UDP-glucuronate 4-epimerase: AURANDRAFT_18438, AURANDRAFT_19538, AURANDRAFT_2757, AURANDRAFT_27982, AURANDRAFT_69683.

## Reductive pentose phosphate cycle (Calvin cycle) (module M00165, partly present)
Step 1: CO2 + D-Ribulose 1,5-bisphosphate <=> 3-Phospho-D-glycerate. D-Ribulose 1,5-bisphosphate + CO2 + H2O <=> 2 3-Phospho-D-glycerate (R00024, EC 4.1.1.39). Catalysed by ribulose-bisphosphate carboxylase large chain: rbcL (AuanCp071); ribulose-bisphosphate carboxylase small chain: rbcS (AuanCp072).
Step 2: 3-Phospho-D-glycerate <=> 3-Phospho-D-glyceroyl phosphate. Reaction R01512 (PGK1, AURANDRAFT_71305), as in step 7 of module M00001.
Step 3: 3-Phospho-D-glyceroyl phosphate <=> D-Glyceraldehyde 3-phosphate. Reaction R01061 (AURANDRAFT_36610, AURANDRAFT_70352), as in step 6 of module M00001.
Step 4: D-Glyceraldehyde 3-phosphate <=> Glycerone phosphate. Reaction R01015 (TPI4, TPI6, TPI5), as in step 5 of module M00001.
Step 5: D-Glyceraldehyde 3-phosphate + Glycerone phosphate <=> D-Fructose 1,6-bisphosphate. Reaction R01068 (FBA, FBA2, FBA3), as in step 4 of module M00001.
Step 6: D-Fructose 1,6-bisphosphate <=> D-Fructose 6-phosphate. D-Fructose 1,6-bisphosphate + H2O <=> D-Fructose 6-phosphate + Orthophosphate (R00762, EC 3.1.3.11). Catalysed by fructose-1,6-bisphosphatase I: XBP2 (AURANDRAFT_28857), XBP3 (AURANDRAFT_31061), XPB1 (AURANDRAFT_77759).
Step 7: D-Fructose 6-phosphate + D-Glyceraldehyde 3-phosphate <=> D-Erythrose 4-phosphate + D-Xylulose 5-phosphate. Reaction R01067 (AURANDRAFT_58968), as in step 8 of module M00004.
Step 8: D-Erythrose 4-phosphate + Glycerone phosphate <=> Sedoheptulose 1,7-bisphosphate. Sedoheptulose 1,7-bisphosphate <=> Glycerone phosphate + D-Erythrose 4-phosphate (R01829, EC 4.1.2.13). Catalysed by fructose-bisphosphate aldolase, class I: FBA, FBA2; fructose-bisphosphate aldolase, class II: FBA3.
Step 9: From the product of step 7: D-Erythrose 4-phosphate + D-Fructose 6-phosphate <=> Sedoheptulose 7-phosphate + D-Glyceraldehyde 3-phosphate. Reaction R08575 (AURANDRAFT_15080, AURANDRAFT_58948), as in step 7 of module M00004.
Step 10: From the product of step 8: Sedoheptulose 1,7-bisphosphate <=> Sedoheptulose 7-phosphate. Reaction R01845. No gene is listed for this step.
Step 11: Sedoheptulose 7-phosphate + D-Glyceraldehyde 3-phosphate <=> D-Ribose 5-phosphate + D-Xylulose 5-phosphate. Reaction R01641 (AURANDRAFT_58968), as in step 6 of module M00004.
Step 12: D-Ribose 5-phosphate <=> D-Ribulose 5-phosphate. Reaction R01056 (AURANDRAFT_58899, RPE1), as in step 5 of module M00004.
Step 13: From the product of step 11: D-Xylulose 5-phosphate <=> D-Ribulose 5-phosphate. Reaction R01529 (RPE2), as in step 4 of module M00004.
Step 14: D-Ribulose 5-phosphate <=> D-Ribulose 1,5-bisphosphate. Reaction R01523. No gene is listed for this step.

## Tetrahydrofolate biosynthesis, GTP => THF (module M00126, partly present)
Step 1: GTP <=> Formamidopyrimidine nucleoside triphosphate. GTP + H2O <=> Formamidopyrimidine nucleoside triphosphate (R00428, EC 3.5.4.16). Catalysed by GTP cyclohydrolase IA: AURANDRAFT_24239.
Step 2: Formamidopyrimidine nucleoside triphosphate <=> 2,5-Diaminopyrimidine nucleoside triphosphate. Formamidopyrimidine nucleoside triphosphate + H2O <=> 2,5-Diaminopyrimidine nucleoside triphosphate + Formate (R05046, EC 3.5.4.16). Catalysed by GTP cyclohydrolase IA: AURANDRAFT_24239.
Step 3: 2,5-Diaminopyrimidine nucleoside triphosphate <=> 2,5-Diamino-6-(5'-triphosphoryl-3',4'-trihydroxy-2'-oxopentyl)-amino-4-oxopyrimidine (R05048, EC 3.5.4.16). Catalysed by GTP cyclohydrolase IA: AURANDRAFT_24239.
Step 4: 2,5-Diamino-6-(5'-triphosphoryl-3',4'-trihydroxy-2'-oxopentyl)-amino-4-oxopyrimidine <=> 7,8-Dihydroneopterin 3'-triphosphate. 7,8-Dihydroneopterin 3'-triphosphate + H2O <=> 2,5-Diamino-6-(5'-triphosphoryl-3',4'-trihydroxy-2'-oxopentyl)-amino-4-oxopyrimidine (R04639, EC 3.5.4.16). Catalysed by GTP cyclohydrolase IA: AURANDRAFT_24239.
Step 5: 7,8-Dihydroneopterin 3'-triphosphate <=> Dihydroneopterin phosphate. Reaction R04638. No gene is listed for this step.
Step 6: Dihydroneopterin phosphate <=> 7,8-Dihydroneopterin. Reaction R04621. No gene is listed for this step.
Alternative to steps 5-6: 7,8-Dihydroneopterin 3'-triphosphate <=> 7,8-Dihydroneopterin. 7,8-Dihydroneopterin 3'-triphosphate + 3 H2O <=> 7,8-Dihydroneopterin + 3 Orthophosphate (R04620, EC 3.1.3.1). Catalysed by alkaline phosphatase D: AURANDRAFT_53046.
Step 7: 7,8-Dihydroneopterin <=> 6-(Hydroxymethyl)-7,8-dihydropterin. Reaction R03504. No gene is listed for this step.
Step 8: 6-(Hydroxymethyl)-7,8-dihydropterin <=> 6-Hydroxymethyl-7,8-dihydropterin diphosphate. ATP + 6-(Hydroxymethyl)-7,8-dihydropterin <=> AMP + 6-Hydroxymethyl-7,8-dihydropterin diphosphate (R03503, EC 2.7.6.3). Catalysed by 2-amino-4-hydroxy-6-hydroxymethyldihydropteridine diphosphokinase / dihydropteroate synthase: AURANDRAFT_20752.
Step 9: From the product of step 7: 6-(Hydroxymethyl)-7,8-dihydropterin <=> Dihydropteroate. 6-(Hydroxymethyl)-7,8-dihydropterin + 4-Aminobenzoate <=> Dihydropteroate + H2O (R03066, EC 2.5.1.15). Catalysed by 2-amino-4-hydroxy-6-hydroxymethyldihydropteridine diphosphokinase / dihydropteroate synthase: AURANDRAFT_20752.
Step 10: From the product of step 8: 6-Hydroxymethyl-7,8-dihydropterin diphosphate <=> Dihydropteroate. 6-Hydroxymethyl-7,8-dihydropterin diphosphate + 4-Aminobenzoate <=> Diphosphate + Dihydropteroate (R03067, EC 2.5.1.15). Catalysed by 2-amino-4-hydroxy-6-hydroxymethyldihydropteridine diphosphokinase / dihydropteroate synthase: AURANDRAFT_20752.
Step 11: Dihydropteroate <=> Dihydrofolate. Reaction R02237. No gene is listed for this step.
Step 12: Dihydrofolate <=> Tetrahydrofolate. Tetrahydrofolate + NAD+ <=> Dihydrofolate + NADH + H+ (R00936, EC 1.5.1.3). Catalysed by dihydrofolate reductase: AURANDRAFT_7393; dihydrofolate reductase / thymidylate synthase: AURANDRAFT_38942. Alternatively: Tetrahydrofolate + NADP+ <=> Dihydrofolate + NADPH + H+ (R00939, EC 1.5.1.3). Catalysed by dihydrofolate reductase: AURANDRAFT_7393; dihydrofolate reductase / thymidylate synthase: AURANDRAFT_38942.

## N-glycan precursor biosynthesis (module M00055, partly present)
Step 1: Dolichyl phosphate <=> N-Acetyl-D-glucosaminyldiphosphodolichol. UDP-N-acetyl-alpha-D-glucosamine + Dolichyl phosphate <=> UMP + N-Acetyl-D-glucosaminyldiphosphodolichol (R05969, EC 2.7.8.15). Catalysed by UDP-N-acetylglucosamine--dolichyl-phosphate N-acetylglucosaminephosphotransferase: AURANDRAFT_3004.
Step 2: N-Acetyl-D-glucosaminyldiphosphodolichol <=> N,N'-Chitobiosyldiphosphodolichol. UDP-N-acetyl-D-glucosamine + N-Acetyl-D-glucosaminyldiphosphodolichol <=> UDP + N,N'-Chitobiosyldiphosphodolichol (R05970, EC 2.4.1.141). Catalysed by beta-1,4-N-acetylglucosaminyltransferase: AURANDRAFT_16227; beta-1,4-N-acetylglucosaminyltransferase: AURANDRAFT_60055.
Step 3: N,N'-Chitobiosyldiphosphodolichol <=> (GlcNAc)2 (Man)1 (PP-Dol)1. GDP-D-mannose + N,N'-Chitobiosyldiphosphodolichol <=> GDP + G00003 (R05972, EC 2.4.1.142). Catalysed by beta-1,4-mannosyltransferase: AURANDRAFT_23258.
Step 4: (GlcNAc)2 (Man)1 (PP-Dol)1 <=> (GlcNAc)2 (Man)2 (PP-Dol)1. GDP-D-mannose + G00003 <=> GDP + G00004 (R05973, EC 2.4.1.132). Catalysed by alpha-1,3/alpha-1,6-mannosyltransferase: AURANDRAFT_29980.
Step 5: (GlcNAc)2 (Man)2 (PP-Dol)1 <=> (GlcNAc)2 (Man)3 (PP-Dol)1. GDP-D-mannose + G00004 <=> GDP + G00005 (R06238, EC 2.4.1.257). Catalysed by alpha-1,3/alpha-1,6-mannosyltransferase: AURANDRAFT_29980.
Step 6: (GlcNAc)2 (Man)3 (PP-Dol)1 <=> (GlcNAc)2 (Man)4 (PP-Dol)1. G00005 + GDP-D-mannose <=> G10526 + GDP (R06127, EC 2.4.1.131). Catalysed by alpha-1,2-mannosyltransferase: AURANDRAFT_2187.
Step 7: (GlcNAc)2 (Man)4 (PP-Dol)1 <=> (GlcNAc)2 (Man)5 (PP-Dol)1. G10526 + GDP-D-mannose <=> G00006 + GDP (R06128, EC 2.4.1.131). Catalysed by alpha-1,2-mannosyltransferase: AURANDRAFT_2187.
Step 8: (GlcNAc)2 (Man)5 (PP-Dol)1 <=> (GlcNAc)2 (Man)6 (PP-Dol)1. Reaction R06258. No gene is listed for this step.
Step 9: (GlcNAc)2 (Man)6 (PP-Dol)1 <=> (GlcNAc)2 (Man)7 (PP-Dol)1. Reaction R06259. No gene is listed for this step.
Step 10: (GlcNAc)2 (Man)7 (PP-Dol)1 <=> (GlcNAc)2 (Man)8 (PP-Dol)1. Reaction R06260. No gene is listed for this step.
Step 11: (GlcNAc)2 (Man)8 (PP-Dol)1 <=> (GlcNAc)2 (Man)9 (PP-Dol)1. Reaction R06261. No gene is listed for this step.
Step 12: From the substrate of step 1: Dolichyl phosphate <=> Dolichyl beta-D-glucosyl phosphate. UDP-glucose + Dolichyl phosphate <=> UDP + Dolichyl beta-D-glucosyl phosphate (R01005, EC 2.4.1.117). Catalysed by dolichyl-phosphate beta-glucosyltransferase: AURANDRAFT_21068.
Step 13: Dolichyl beta-D-glucosyl phosphate + (GlcNAc)2 (Man)9 (PP-Dol)1 <=> (Glc)1 (GlcNAc)2 (Man)9 (PP-Dol)1. Dolichyl D-glucosyl phosphate + G00007 <=> Dolichyl phosphate + G10598 (R06262, EC 2.4.1.267). Catalysed by alpha-1,3-glucosyltransferase: AURANDRAFT_32576.
Step 14: (Glc)1 (GlcNAc)2 (Man)9 (PP-Dol)1 <=> (Glc)2 (GlcNAc)2 (Man)9 (PP-Dol)1. Reaction R06263. No gene is listed for this step.
Step 15: (Glc)2 (GlcNAc)2 (Man)9 (PP-Dol)1 <=> (Glc)3 (GlcNAc)2 (Man)9 (PP-Dol)1. Reaction R06264. No gene is listed for this step.

## De novo purine biosynthesis, PRPP + glutamine => IMP (module M00048, partly present)
Step 1: 5-Phospho-alpha-D-ribose 1-diphosphate + L-Glutamine <=> 5-Phosphoribosylamine. Reaction R01072. No gene is listed for this step.
Step 2: 5-Phosphoribosylamine <=> 5'-Phosphoribosylglycinamide. ATP + 5-Phosphoribosylamine + Glycine <=> ADP + Orthophosphate + 5'-Phosphoribosylglycinamide (R04144, EC 6.3.4.13). Catalysed by phosphoribosylamine--glycine ligase / phosphoribosylglycinamide formyltransferase / phosphoribosylformylglycinamidine cyclo-ligase: AURANDRAFT_64345.
Step 3: 5'-Phosphoribosylglycinamide <=> 5'-Phosphoribosyl-N-formylglycinamide. 10-Formyltetrahydrofolate + 5'-Phosphoribosylglycinamide <=> Tetrahydrofolate + 5'-Phosphoribosyl-N-formylglycinamide (R04325, EC 2.1.2.2). Catalysed by phosphoribosylamine--glycine ligase / phosphoribosylglycinamide formyltransferase / phosphoribosylformylglycinamidine cyclo-ligase: AURANDRAFT_64345.
Step 4: 5'-Phosphoribosyl-N-formylglycinamide <=> 2-(Formamido)-N1-(5'-phosphoribosyl)acetamidine. ATP + 5'-Phosphoribosyl-N-formylglycinamide + L-Glutamine + H2O <=> ADP + Orthophosphate + 2-(Formamido)-N1-(5'-phosphoribosyl)acetamidine + L-Glutamate (R04463, EC 6.3.5.3). Catalysed by phosphoribosylformylglycinamidine synthase: AURANDRAFT_22512.
Step 5: 2-(Formamido)-N1-(5'-phosphoribosyl)acetamidine <=> Aminoimidazole ribotide. ATP + 2-(Formamido)-N1-(5'-phosphoribosyl)acetamidine <=> ADP + Orthophosphate + Aminoimidazole ribotide (R04208, EC 6.3.3.1). Catalysed by phosphoribosylamine--glycine ligase / phosphoribosylglycinamide formyltransferase / phosphoribosylformylglycinamidine cyclo-ligase: AURANDRAFT_64345.
Step 6: Aminoimidazole ribotide <=> 5-Carboxyamino-1-(5-phospho-D-ribosyl)imidazole. Reaction R07404. No gene is listed for this step.
Step 7: 5-Carboxyamino-1-(5-phospho-D-ribosyl)imidazole <=> 1-(5-Phospho-D-ribosyl)-5-amino-4-imidazolecarboxylate. Reaction R07405. No gene is listed for this step.
Step 8: 1-(5-Phospho-D-ribosyl)-5-amino-4-imidazolecarboxylate <=> 1-(5'-Phosphoribosyl)-5-amino-4-(N-succinocarboxamide)-imidazole. ATP + 1-(5-Phospho-D-ribosyl)-5-amino-4-imidazolecarboxylate + L-Aspartate <=> ADP + Orthophosphate + 1-(5'-Phosphoribosyl)-5-amino-4-(N-succinocarboxamide)-imidazole (R04591, EC 6.3.2.6). Catalysed by phosphoribosylaminoimidazole-succinocarboxamide synthase: AURANDRAFT_27954.
Step 9: 1-(5'-Phosphoribosyl)-5-amino-4-(N-succinocarboxamide)-imidazole <=> 1-(5'-Phosphoribosyl)-5-amino-4-imidazolecarboxamide. 1-(5'-Phosphoribosyl)-5-amino-4-(N-succinocarboxamide)-imidazole <=> Fumarate + 1-(5'-Phosphoribosyl)-5-amino-4-imidazolecarboxamide (R04559, EC 4.3.2.2). Catalysed by adenylosuccinate lyase: AURANDRAFT_32664.
Step 10: 1-(5'-Phosphoribosyl)-5-amino-4-imidazolecarboxamide <=> 1-(5'-Phosphoribosyl)-5-formamido-4-imidazolecarboxamide. 10-Formyltetrahydrofolate + 1-(5'-Phosphoribosyl)-5-amino-4-imidazolecarboxamide <=> Tetrahydrofolate + 1-(5'-Phosphoribosyl)-5-formamido-4-imidazolecarboxamide (R04560, EC 2.1.2.3). Catalysed by phosphoribosylaminoimidazolecarboxamide formyltransferase / IMP cyclohydrolase: AURANDRAFT_20345.
Step 11: 1-(5'-Phosphoribosyl)-5-formamido-4-imidazolecarboxamide <=> IMP. IMP + H2O <=> 1-(5'-Phosphoribosyl)-5-formamido-4-imidazolecarboxamide (R01127, EC 3.5.4.10). Catalysed by phosphoribosylaminoimidazolecarboxamide formyltransferase / IMP cyclohydrolase: AURANDRAFT_20345.

## Heme biosynthesis, plants and bacteria, glutamate => heme (module M00121, partly present)
Step 1: L-Glutamate <=> L-Glutamyl-tRNA(Glu). tRNA(Glu) + L-Glutamate + ATP <=> L-Glutamyl-tRNA(Glu) + Diphosphate + AMP (R05578, EC 6.1.1.17). Catalysed by glutamyl-tRNA synthetase: AURANDRAFT_38583, AURANDRAFT_38878, AURANDRAFT_52282; bifunctional glutamyl/prolyl-tRNA synthetase: AURANDRAFT_71828.
Step 2: L-Glutamyl-tRNA(Glu) <=> (S)-4-Amino-5-oxopentanoate. L-Glutamyl-tRNA(Glu) + NADPH + H+ <=> (S)-4-Amino-5-oxopentanoate + tRNA(Glu) + NADP+ (R04109, EC 1.2.1.70). Catalysed by glutamyl-tRNA reductase: AURANDRAFT_24967.
Step 3: (S)-4-Amino-5-oxopentanoate <=> 5-Aminolevulinate. Reaction R02272. No gene is listed for this step.
Step 4: 5-Aminolevulinate <=> Porphobilinogen. Reaction R00036. No gene is listed for this step.
Step 5: Porphobilinogen <=> Hydroxymethylbilane. 4 Porphobilinogen + H2O <=> Hydroxymethylbilane + 4 Ammonia (R00084, EC 2.5.1.61). Catalysed by hydroxymethylbilane synthase: AURANDRAFT_27306, AURANDRAFT_59094.
Step 6: Hydroxymethylbilane <=> Uroporphyrinogen III. Hydroxymethylbilane <=> Uroporphyrinogen III + H2O (R03165, EC 4.2.1.75). Catalysed by uroporphyrinogen-III synthase: AURANDRAFT_60095.
Step 7: Uroporphyrinogen III <=> Coproporphyrinogen III. Uroporphyrinogen III <=> Coproporphyrinogen III + 4 CO2 (R03197, EC 4.1.1.37). Catalysed by uroporphyrinogen decarboxylase: AURANDRAFT_12414, AURANDRAFT_30614.
Step 8: Coproporphyrinogen III <=> Protoporphyrinogen IX. Coproporphyrinogen III + Oxygen <=> Protoporphyrinogen IX + 2 CO2 + 2 H2O (R03220, EC 1.3.3.3). Catalysed by coproporphyrinogen III oxidase: AURANDRAFT_29020, AURANDRAFT_31729, AURANDRAFT_39490, AURANDRAFT_52628.
Step 9: Protoporphyrinogen IX <=> Protoporphyrin. Protoporphyrinogen IX + 3 Oxygen <=> Protoporphyrin + 3 Hydrogen peroxide (R03222, EC 1.3.3.4). Catalysed by protoporphyrinogen/coproporphyrinogen III oxidase: AURANDRAFT_70035.
Step 10: Protoporphyrin <=> Heme. Protoporphyrin + Fe2+ <=> Heme + 2 H+ (R00310, EC 4.98.1.1). Catalysed by protoporphyrin/coproporphyrin ferrochelatase: AURANDRAFT_2093.

## Pimeloyl-ACP biosynthesis, BioC-BioH pathway, malonyl-ACP => pimeloyl-ACP (module M00572, partly present)
Step 1: Malonyl-[acyl-carrier protein] <=> Malonyl-[acp] methyl ester. Reaction R09543. No gene is listed for this step.
Step 2: Malonyl-[acp] methyl ester <=> 3-Ketoglutaryl-[acp] methyl ester. Malonyl-[acp] methyl ester + Malonyl-[acyl-carrier protein] <=> 3-Ketoglutaryl-[acp] methyl ester + CO2 + Acyl-carrier protein (R10115, EC 2.3.1.179). Catalysed by 3-oxoacyl-[acyl-carrier-protein] synthase II: AURANDRAFT_25463.
